Tryptophan metabolism - Prochlorococcus marinus NATL2A
KEGG pathway pmn00380
Organism: Prochlorococcus marinus NATL2A (Prokaryotes > Bacteria > Cyanobacteriota > Prochlorococcus)
Projected from a reference pathway through KEGG orthologs, so not all of it need apply to this organism.
Class: Metabolism > Amino acid metabolism

## Reactions
- Indole-3-acetaldehyde => Indole-3-acetate. Indole-3-acetaldehyde + NAD+ + H2O <=> Indole-3-acetate + NADH + H+ (R02678, EC 1.2.1.3). Catalysed by aldehyde dehydrogenase (NAD+): PMN2A_1709.
- 2-Oxoadipate => Glutaryl-CoA. 2-Oxoadipate + CoA + NAD+ <=> Glutaryl-CoA + CO2 + NADH + H+ (R01933, EC 1.2.1.-). Catalysed by dihydrolipoyl dehydrogenase: PMN2A_0864.
- 5-Hydroxyindoleacetaldehyde => 5-Hydroxyindoleacetate. 5-Hydroxyindoleacetaldehyde + NAD+ + H2O <=> 5-Hydroxyindoleacetate + H+ + NADH (R04903, EC 1.2.1.3). Catalysed by aldehyde dehydrogenase (NAD+): PMN2A_1709.
